Carbon fixation in photosynthetic organisms in Halalkalicoccus jeotgali (strain DSM 18796 / CECT 7217 / JCM 14584 / KCTC 4019 / B3)
Subsystem of Path2Models BMID000000141027, a genome-scale metabolic model of Halalkalicoccus jeotgali (strain DSM 18796 / CECT 7217 / JCM 14584 / KCTC 4019 / B3). It holds 14 reactions and 14 genes.
The model assigns no subsystems; reactions are grouped by the KEGG pathway of their KEGG reaction, so a group may be only a fragment of its pathway. Arrows are two-way because the pipeline did not curate directions.

1. D-fructose-1,6-bisphosphate D-glyceraldehyde-3-phosphate-lyase (glycerone-phosphate-forming) (MNXR2184_i), EC 4.1.2.13
   D-fructofuranose 1,6-bisphosphate(4-) ⇌ D-glyceraldehyde 3-phosphate + glycerone phosphate  (intracellular)
   Genes: HACJB3_RS11095 [HacjB3_11450] or HACJB3_RS13825 [HacjB3_14310]

2. D-glyceraldehyde-3-phosphate aldose-ketose-isomerase (MNXR5115_i), EC 5.3.1.1
   glycerone phosphate ⇌ D-glyceraldehyde 3-phosphate  (intracellular)
   Genes: tpiA [HacjB3_07405]

3. D-glyceraldehyde-3-phosphate:NAD+ oxidoreductase (phosphorylating) (MNXR2549_i), EC 1.2.1.12, 1.2.1.13, 1.2.1.59
   H(+) + NADH(2-) + 3-phosphonato-D-glyceroyl phosphate(4-) ⇌ D-glyceraldehyde 3-phosphate + NAD(+) + phosphate  (intracellular)
   Genes: gap [HacjB3_14550] or HACJB3_RS14065 [HacjB3_14555]

4. D-glyceraldehyde-3-phosphate:NADP+ oxidoreductase (phosphorylating) (MNXR2550_i), EC 1.2.1.13, 1.2.1.59
   H(+) + 3-phosphonato-D-glyceroyl phosphate(4-) + NADPH ⇌ NADP(+) + D-glyceraldehyde 3-phosphate + phosphate  (intracellular)
   Genes: gap [HacjB3_14550] or HACJB3_RS14065 [HacjB3_14555]

5. (S)-Malate:NADP+ oxidoreductase(oxaloacetate-decarboxylating) (MNXR3471_i), EC 1.1.1.38, 1.1.1.39, 1.1.1.40, 4.1.1.3
   CO(2) + pyruvate + NADPH ⇌ NADP(+) + (S)-malate  (intracellular)
   Genes: HACJB3_RS09440 [HacjB3_09740]

6. (S)-malate:NAD+ oxidoreductase (decarboxylating) (MNXR3470_i), EC 1.1.1.38, 1.1.1.39, 1.1.1.40, 4.1.1.3
   NAD(+) + (S)-malate ⇌ NADH(2-) + CO(2) + pyruvate  (intracellular)
   Genes: HACJB3_RS09440 [HacjB3_09740]

7. ATP:oxaloacetate carboxy-lyase (transphosphorylating;phosphoenolpyruvate-forming) (MNXR4383_i), EC 4.1.1.49
   CO(2) + ADP + phosphoenolpyruvate ⇌ ATP + oxaloacetate  (intracellular)
   Genes: HACJB3_RS08660 [HacjB3_08955] or ppc [HacjB3_05875]

8. L-Aspartate:2-oxoglutarate aminotransferase (MNXR32641_i), EC 2.6.1.1
   oxaloacetate + L-glutamate ⇌ 2-oxoglutarate + L-aspartate(1-)  (intracellular)
   Genes: HACJB3_RS11440 [HacjB3_11810] or HACJB3_RS12035 [HacjB3_12420]

9. L-Alanine:2-oxoglutarate aminotransferase (MNXR32635_i), EC 2.6.1.2
   pyruvate + L-glutamate ⇌ 2-oxoglutarate + L-alanine zwitterion  (intracellular)
   Genes: HACJB3_RS03200 [HacjB3_03325] or HACJB3_RS11440 [HacjB3_11810] or HACJB3_RS12035 [HacjB3_12420]

10. phosphate:oxaloacetate carboxy-lyase (adding phosphate;phosphoenolpyruvate-forming) (MNXR4381_i), EC 4.1.1.31
   H(+) + oxaloacetate + phosphate ⇌ CO(2) + H2O + phosphoenolpyruvate  (intracellular)
   Genes: ppc [HacjB3_05875] or HACJB3_RS08660 [HacjB3_08955]

11. Sedoheptulose 1,7-bisphosphate D-glyceraldehyde-3-phosphate-lyase (MNXR2186_i), EC 4.1.2.-, 4.1.2.13
   D-erythrose 4-phosphate(2-) + glycerone phosphate ⇌ sedoheptulose 1,7-bisphosphate(4-)  (intracellular)
   Genes: HACJB3_RS11095 [HacjB3_11450] or HACJB3_RS13825 [HacjB3_14310]

12. D-Fructose-1,6-bisphosphate 1-phosphohydrolase (MNXR39683_i), EC 3.1.3.11
   H2O + D-fructofuranose 1,6-bisphosphate(4-) ⇌ beta-D-fructofuranose 6-phosphate(2-) + phosphate  (intracellular)
   Genes: HACJB3_RS11090 [HacjB3_11445]

13. ATP:3-phospho-D-glycerate 1-phosphotransferase (MNXR4189_i), EC 2.7.2.3
   3-phosphonato-D-glyceroyl phosphate(4-) + ADP ⇌ 3-phospho-D-glycerate + ATP  (intracellular)
   Genes: HACJB3_RS14055 [HacjB3_14545]

14. D-ribose-5-phosphate aldose-ketose-isomerase (MNXR55894_i), EC 5.3.1.20, 5.3.1.6
   D-ribulose 5-phosphate(2-) ⇌ D-ribose 5-phosphate  (intracellular)
   Genes: rpiA [HacjB3_01095]